ROS detoxification in Helicobacter pylori BCS100H1
Subsystem of AGORA2 Helicobacter pylori BCS100H1, a genome-scale metabolic model of Helicobacter pylori BCS100H1, version 2.01. It holds 3 reactions and 7 genes.
Reactions are grouped by the subsystem they have in other AGORA2 strains.

- 2 H+ + 2 superoxide → Hydrogen peroxide + O2 in the cytoplasm. Superoxide Dismutase (EC 1.15.1.1), encoded by HPBCS100H1_RS03125.
- Hydrogen peroxide + Reduced thioredoxin → 2 H2O + Oxidized thioredoxin in the cytoplasm. hydrogen peroxide reductase (thioredoxin) (EC 1.11.1.7), encoded by HPBCS100H1_RS03600 or HPBCS100H1_RS05070.
- 2 Hydrogen peroxide → 2 H2O + O2 in the cytoplasm. Hydrogen-Peroxide:Hydrogen-Peroxide Oxidoreductase Ec:1.11.1.6, encoded by HPBCS100H1_RS06635 or WP_000719565.1 or HPBCS100H1_RS00525 or OW489_RS04900 [WP_000247385.1] or HPBCS100H1_RS06635 or WP_000719565.1 or OW489_RS04900 [WP_000247385.1] or HPBCS100H1_RS00525.

Genes: HPBCS100H1_RS03125, HPBCS100H1_RS03600, HPBCS100H1_RS05070, HPBCS100H1_RS06635, WP_000719565.1, HPBCS100H1_RS00525, OW489_RS04900